AGORA2 Ureaplasma urealyticum serovar 10 str ATCC 33699: Thiamine metabolism
Organism: Ureaplasma urealyticum serovar 10 str ATCC 33699
3 reactions and 2 genes.

- Adenylyl-[ThiS protein] + S-sulfanylcysteine-[IscS protein] + Nicotinamide adenine dinucleotide phosphate - reduced <=> AMP + HS-[IscS protein] + Nicotinamide adenine dinucleotide phosphate + Thiocarboxy-[ThiS protein] in the cytosol. tRNA uracil 4-sulfurtransferase, encoded by 565575.4.449_15.peg.
- ATP + L-cysteine + 1-deoxy-D-xylulose 5-phosphate + L-tyrosine => 4-Hydroxy-benzyl alcohol + 4-Methyl-5-(2-phosphoethyl)-thiazole + L-alanine + AMP + Carbon dioxide + Water + proton + Diphosphate in the cytosol. thiazole phosphate synthesis, encoded by unknown gene and WP_004027228.1 and unknown genes.
- ATP + Thiamin => AMP + proton + Thiamine diphosphate in the cytosol. Thiamin Pyrophosphokinase (Ec 2.7.6.2), no gene assigned.

Genes: 565575.4.449_15.peg, WP_004027228.1